One subsystem of Gut microbiome atlas model msp_0651, a genome-scale metabolic model of Prevotella sp. Marseille-P4119 (metagenomic species pangenome msp_0651): 4 reactions.
The model file names no subsystems; reactions are grouped by the subsystem or pathway that their identifiers have in BiGG, VMH, KEGG or MetaCyc, so a group may be only a fragment of its pathway.

1. Biotin:CoA ligase (AMP-forming), EC 6.2.1.11, 6.3.4.9, 6.3.4.10, 6.3.4.11, 6.3.4.15
   PPi + Biotinyl-5-AMP => ATP + H+ + BIOT  (cytosol)

2. 6-Carboxyhyxanoate:CoA ligase (AMP-forming), EC 6.2.1.14
   ATP + CoA + H+ + Pimelate => PPi + AMP + Pimeloyl-CoA  (cytosol)

3. 6-Carboxyhexanoyl-CoA:L-alanine C-carboxyhexanoyltransferase, EC 2.3.1.47
   L-Alanine + H+ + Pimeloyl-CoA => CoA + CO2 + 8-Amino-7-oxononanoate  (cytosol)

4. Biotinyl-5'-AMP:apo-[carboxylase] ligase (AMP-forming), EC 6.3.4.9, 6.3.4.10, 6.3.4.11, 6.3.4.15
   Biotinyl-5-AMP + Apo-[carboxylase] => AMP + Holo-[carboxylase]  (cytosol)

Subsystem: Biotin metabolism